Folate biosynthesis in Streptococcus gordonii str. Challis substr. CH1
Subsystem of KBase model GCF_000017005.1, a genome-scale metabolic model of Streptococcus gordonii str. Challis substr. CH1. It holds 15 reactions and 8 genes.
The model file names no subsystems; reactions are grouped by the subsystem or pathway that their identifiers have in BiGG, VMH, KEGG or MetaCyc, so a group may be only a fragment of its pathway.

reaction | equation | compartment | EC | gene rule | PMID
5,6,7,8-tetrahydrobiopterin:NAD+ oxidoreductase | NADH + H+ + Dihydrobiopterin <-> NAD + Tetrahydrobiopterin | cytosol | 1.5.1.34, 1.6.99.7 | SGO_RS04095 | -
5,6,7,8-tetrahydrobiopterin:NADP+ oxidoreductase | NADPH + H+ + Dihydrobiopterin <-> NADP + Tetrahydrobiopterin | cytosol | 1.5.1.34 | SGO_RS04095 | -
chorismate:L-glutamine aminotransferase | L-Glutamine + Chorismate <-> L-Glutamate + ADC | cytosol | 2.6.1.85 | SGO_RS03240 or SGO_RS03240 or SGO_RS01515 | -
7,8-dihydropteroate:L-glutamate ligase (ADP-forming) | ATP + L-Glutamate + Dihydropteroate -> ADP + Phosphate + H+ + Dihydrofolate | cytosol | 6.3.2.12, 6.3.2.17 | SGO_RS09960 and SGO_RS09365 | -
Tetrahydrofolate:L-glutamate gamma-ligase (ADP-forming) | ATP + L-Glutamate + Tetrahydrofolate -> ADP + Phosphate + H+ + THF-L-glutamate | cytosol | 6.3.2.17 | SGO_RS09960 and SGO_RS09365 | -
4-amino-4-deoxychorismate pyruvate-lyase | ADC -> Pyruvate + H+ + ABEE | cytosol | 4.1.3.38 | SGO_RS01515 | -
2-amino-4-hydroxy-6-hydroxymethyl-7,8-dihydropteridine-diphosphate:4-aminobenzoate 2-amino-4-hydroxydihydropteridine-6-methenyltransferase | ABEE + 2-Amino-4-hydroxy-6-hydroxymethyl-7-8-dihydropteridinediphosphate -> PPi + H+ + Dihydropteroate | cytosol | 2.5.1.15 | SGO_RS09370 | -
2-amino-4-hydroxy-6-hydroxymethyl-7,8-dihydropteridine:4-aminobenzoate 2-amino-4-hydroxydihydropteridine-6-methenyltransferase | ABEE + 6-hydroxymethyl dihydropterin <-> H2O + Dihydropteroate | cytosol | 2.5.1.15 | SGO_RS09370 | -
GTP 8,9-hydrolase | H2O + GTP -> Formamidopyrimidine nucleoside triphosphate | cytosol | 3.5.4.16 | SGO_RS09215 | -
formamidopyrimidine nucleoside triphosphate amidohydrolase | H2O + Formamidopyrimidine nucleoside triphosphate <-> Formate + H+ + 2,5-Diaminopyrimidine nucleoside triphosphate | cytosol | 3.5.4.16 | SGO_RS09215 | -
2,5-Diaminopyrimidine nucleoside triphosphate mutase | 2,5-Diaminopyrimidine nucleoside triphosphate <-> 2,5-Diamino-6-(5'-triphosphoryl-3',4'-trihydroxy-2'-oxopentyl)- amino-4-oxopyrimidine | cytosol | 3.5.4.16 | SGO_RS09215 | -
2-Amino-4-hydroxy-6-(erythro-1,2,3-trihydroxypropyl) dihydropteridine triphosphate hydrolase | 2,5-Diamino-6-(5'-triphosphoryl-3',4'-trihydroxy-2'-oxopentyl)- amino-4-oxopyrimidine -> H2O + 7,8-Dihydroneopterin 3'-triphosphate | cytosol | 3.5.4.16 | SGO_RS09215 | -
2-Amino-4-hydroxy-6-(erythro-1,2,3-trihydroxypropyl) dihydropteridine triphosphate phosphohydrolase (alkaline optimum) | 3 H2O + 7,8-Dihydroneopterin 3'-triphosphate -> 3 Phosphate + 3 H+ + Dihydroneopterin | cytosol | 3.1.3.1 | - | -
2-amino-4-hydroxy-6-(D-erythro-1,2,3-trihydroxypropyl)-7,8-dihydropteridine glycolaldehyde-lyase | Dihydroneopterin <-> Glycolaldehyde + 6-hydroxymethyl dihydropterin | cytosol | 4.1.2.25 | SGO_RS09360 | -
ATP:2-amino-4-hydroxy-6-hydroxymethyl-7,8-dihydropteridine 6'-pyrophosphotransferase | ATP + 6-hydroxymethyl dihydropterin <-> AMP + H+ + 2-Amino-4-hydroxy-6-hydroxymethyl-7-8-dihydropteridinediphosphate | cytosol | 2.7.6.3 | SGO_RS09360 | -